AGORA2 Helicobacter pylori Hp P 4c: Pentose and glucuronate interconversions
Organism: Helicobacter pylori Hp P 4c
6 reactions and 7 genes.
Reactions are grouped by the subsystem they have in other AGORA2 strains.

1. L-arabinose isomerase (ARAI), EC 5.3.1.4
   L-arabinose <=> L-Ribulose  (cytoplasm)
   Genes: AYS34_RS01300
   MetaNetX MNXR5440

2. 2-dehydro-3-deoxygluconokinase (DDGLK), EC 2.7.1.178, 2.7.1.45
   2-Dehydro-3-deoxy-D-gluconate + ATP => 2-Dehydro-3-deoxy-D-gluconate 6-phosphate + ADP + H+  (cytoplasm)
   Genes: AYS34_RS05855

3. D ribose aldose ketose isomerase (DRIBI)
   D-ribose <=> D-ribulose  (cytoplasm)
   Genes: AYS34_RS07555
   MetaNetX MNXR71594

4. D-Galactono-1,4-lactone hydroxyacylhydrolase (GLHAH)
   gamma-D-Galactonolactone + H2O <=> D-Galactonate + H+  (cytoplasm)
   Genes: WP_000174027.1

5. L-ribulose-5-phosphate 3-epimerase (RB5PE)
   L-Ribulose 5-phosphate <=> L-Xylulose 5-phosphate  (cytoplasm)
   Genes: 992102.3.168_38.peg
   MetaNetX MNXR5347

6. xylose isomerase (XYLI1), EC 5.3.1.5
   aldehydo-D-xylose <=> D-xylulose  (cytoplasm)
   Genes: WP_000957647.1 or AYS34_RS06960
   MetaNetX MNXR93714

Genes: AYS34_RS01300, AYS34_RS05855, AYS34_RS07555, WP_000174027.1, 992102.3.168_38.peg, WP_000957647.1, AYS34_RS06960